A KEGG organism pathway
Organism: Stenotrophomonas maltophilia D457 (Prokaryotes > Bacteria > other Gammaproteobacteria > Stenotrophomonas)
The steps and any description are KEGG's general ones. This genome's genes are matched to them by orthology.

Interactions and regulation (reference wiring, genes placed by orthology):
  C18G peptide activates phoQ.
  phoQ activates SMD_0261 [phoP].
  Polymyxin B (INN)/Colistin (INN) activates SMD_3333 [parS].
  SMD_3333 [parS] activates SMD_3332 [parR].
  smeM group (smeM, smeG, smeD, smmG) binds smeE/acrD/smeN.
  The complex of smeM group + smeE/acrD/smeN binds tolC.
  lpxA activates KDO2-lipid A.

Genes:
  phoQ (SMD_0262): Sensor protein PhoQ [K07637; EC 2.7.13.3]
  SMD_0261: DNA-binding response regulator [K07660]
  SMD_3333: hypothetical protein [K18072; EC 2.7.13.3]
  SMD_3332: Transcriptional regulatory protein RstA [K18073]
  SMD_2457: Phosphoethanolamine transferase EptA specific for the 1 phosphate group of core-lipid A [K03760; EC 2.7.8.43]
  SMD_3146: Inner membrane protein [K03760; EC 2.7.8.43]
  amiC (SMD_2901): N-acetylmuramoyl-L-alanine amidase [K01448; EC 3.5.1.28]
  SMD_3130: Serine protease precursor MucD/AlgY associated with sigma factor RpoE [K04771; EC 3.4.21.107]
  dsbA (SMD_3593): Periplasmic thiol:disulfide interchange protein DsbA [K03673; EC 1.8.4.15]
  dsbA2 (SMD_3594): Periplasmic thiol:disulfide interchange protein DsbA [K03673; EC 1.8.4.15]
  smeM (SMD_3392): Membrane fusion protein of RND family multidrug efflux pump [K03585]
  smeG (SMD_2748): Membrane fusion protein of RND family multidrug efflux pump [K03585]
  smeD (SMD_3658): Membrane fusion protein of RND family multidrug efflux pump [K03585]
  smmG (SMD_1829): Probable Co/Zn/Cd efflux system membrane fusion protein [K03585]
  smeE (SMD_3657): RND efflux system, inner membrane transporter [K18138]
  acrD (SMD_2749): RND efflux system, inner membrane transporter CmeB [K18138]
  smeN (SMD_3391): RND multidrug efflux transporter Acriflavin resistance protein [K18138]
  tolC (SMD_3531): Type I secretion outer membrane protein, TolC precursor [K12340]
  lpxA (SMD_1326): Acyl-[acyl-carrier-protein]--UDP-N-acetylglucosamine O-acyltransferase [K00677; EC 2.3.1.129]
  lpiA (SMD_3084): membrane protein, putative [K14205; EC 2.3.2.3]

This pathway is Cationic antimicrobial peptide (CAMP) resistance - Stenotrophomonas maltophilia D457.
KEGG pathway smz01503
Class: Human Diseases > Drug resistance: antimicrobial
